B_producta (DriesClose/Validation-PaRMMoSaHN): 5-methoxybenzimidazolyl adenosylcobamide biosynthesis from adenosylcobinamide-GDP
Organism: an organism or community that the file does not name
6 reactions and 2 genes.

1. Nicotinate-nucleotide:dimethylbenzimidazole phospho-D-ribosyltransferase (rxn02897_c0), EC 2.4.2.21
   Nicotinate ribonucleotide + Dimethylbenzimidazole <-> H+ + Niacin + alpha-Ribazole 5'-phosphate  (cytosol)
   Genes: OCPOBL_05660

2. alpha-ribazole 5-phosphate phosphatase (rxn03150_c0), EC 3.1.3.73
   H2O + alpha-Ribazole 5'-phosphate -> Phosphate + alpha-Ribazole  (cytosol)

3. Adenosylcobalamin 5'-phosphate synthase (rxn03538_c0), EC 2.7.8.26
   alpha-Ribazole + Adenosylcobinamide-GDP <-> H+ + GMP + Calomide  (cytosol)
   Genes: OCPOBL_05670

4. Nicotinate-nucleotide 5-hydroxybenzimidazole phosphoribosyltransferase (rxn10582_c0), EC 2.4.2.21
   Nicotinate ribonucleotide + 5-hydroxybenzimidazole -> H+ + Niacin + N1-(5-Phospho-alpha-D-ribosyl)-5-hydroxybenzimidazole  (cytosol)
   Genes: OCPOBL_05660

5. adenosylcobinamide-GDP ribazoletransferase (rxn46006_c0), EC 2.7.8.26
   Adenosylcobinamide-GDP + N1-(5-Phospho-alpha-D-ribosyl)-5-hydroxybenzimidazole -> H+ + GMP + Coalpha-[alpha-(5-hydroxybenzimidazolyl)]-Cobeta-adenosylcobamide 5'-phosphate  (cytosol)
   Genes: OCPOBL_05670

6. adenosylcobalamin/?-ribazole phosphatase (rxn48494_c0), EC 3.1.3.73
   H2O + Coalpha-[alpha-(5-hydroxybenzimidazolyl)]-Cobeta-adenosylcobamide 5'-phosphate -> Phosphate + Coalpha-[alpha-(5-hydroxybenzimidazolyl)]-Cobeta-adenosylcobamide  (cytosol)